Model Exported from COBRA Toolbox (emilpaulitz/PCM): Reactions with no subsystem (part 1 of 2)
Organism: an organism or community that the file does not name
238 reactions and 404 genes.

1. (S)-malate:NADP+ oxidoreductase (R00343), EC 1.1.1.82
   NADP+ + Malate <=> NADPH + Oxaloacetate + H+, proton  (chloroplast)
   Genes: ATAre_1_5G56120

2. phosphate:oxaloacetate carboxy-lyase (adding phosphate;phosphoenolpyruvate-forming) (R00345), EC 4.1.1.31
   Orthophosphate + Oxaloacetate + H+, proton => H2O, water + CO2, carbon dioxide + Phosphoenolpyruvate  (chloroplast)
   Note: Imported from aragem model, gpr from Uniprot

3. D-Fructose-1,6-bisphosphate 1-phosphohydrolase (R00762), EC 3.1.3.11
   H2O, water + Fructose 1,6-bisphosphate => Orthophosphate + 2 H+, proton + D-Fructose 6-phosphate  (chloroplast)
   Genes: ATAre_1_3G49110

4. glutathione:NAD+ oxidoreductase (R00094), EC 1.8.1.7
   NAD+ + 2 Glutathione <=> NADH + H+, proton + Glutathione disulfide  (chloroplast)
   Genes: ATAre_1_3G49690

5. glutathione:NADP+ oxidoreductase (R00115), EC 1.8.1.7
   NADPH + H+, proton + Glutathione disulfide => NADP+ + 2 Glutathione  (chloroplast)
   Genes: ATAre_1_3G49690

6. APS reductase (APSR_h), EC 1.8.4.9
   2 Glutathione + Adenosine 5-phosphosulfate => Adenosine 5-monophosphate + 2 H+, proton + Sulfite + Glutathione disulfide  (chloroplast)
   Genes: ATAre_1_1G54200 or ATAre_1_4G14790 or ATAre_1_4G28830

7. ATP:AMP phosphotransferase (R00127), EC 2.7.4.3
   Adenosine 5-triphosphate + Adenosine 5-monophosphate <=> 2 Adenosine 5-diphosphate  (chloroplast)
   Genes: ATAre_1_5G35080

8. ATP:IDP phosphotransferase (R00722), EC 2.7.4.6
   Adenosine 5-triphosphate + H+, proton + IDP <=> Adenosine 5-diphosphate + ITP  (chloroplast)
   Genes: ATAre_1_5G61000

9. ATP:carbamate phosphotransferase (R01395), EC 6.3.5.5
   Adenosine 5-triphosphate + Carbamate <=> Adenosine 5-diphosphate + H+, proton + Carbamoyl phosphate  (chloroplast)
   Genes: ATAre_1_1G36360 or ATAre_1_3G27160 or ATAre_1_3G36590

10. ATP:3-phospho-D-glycerate 1-phosphotransferase (R01512), EC 2.7.2.3
   Adenosine 5-triphosphate + 3-Phosphoglycerate <=> Adenosine 5-diphosphate + 3-Phospho-D-glyceroyl phosphate  (chloroplast)
   Genes: ATAre_1_1G50000 or ATAre_1_3G21500

11. ATP:UMP phosphotransferase (R00158), EC 2.7.4.14, 2.7.4.22
   Adenosine 5-triphosphate + Uridine 5-phosphate <=> Adenosine 5-diphosphate + Uridine diphosphate  (chloroplast)
   Genes: At3g18680

12. ATP:dTDP phosphotransferase (R02093), EC 2.7.4.6
   Adenosine 5-triphosphate + H+, proton + dTDP <=> Adenosine 5-diphosphate + dTTP  (chloroplast)
   Genes: At4g11010 or At5g63310 or At4g23900

13. ATP:dCDP phosphotransferase (R02326), EC 2.7.4.6
   Adenosine 5-triphosphate + H+, proton + dCDP <=> Adenosine 5-diphosphate + dCTP  (chloroplast)
   Genes: At4g11010 or At5g63310 or At4g23900

14. ATP:dUDP phosphotransferase (R02331), EC 2.7.4.6
   Adenosine 5-triphosphate + dUDP <=> Adenosine 5-diphosphate + dUTP  (chloroplast)
   Genes: At4g11010 or At5g63310 or At4g23900

15. ATP:GMP phosphotransferase (R00332), EC 2.7.4.8
   Adenosine 5-triphosphate + GMP <=> Adenosine 5-diphosphate + Guanosine diphosphate + 2 H+, proton  (chloroplast)
   Genes: At3g06200
   Note: Imported from aragem model, gpr from Uniprot

16. ATP:CMP phosphotransferase (R00512), EC 2.7.4.14, 2.7.4.25
   Adenosine 5-triphosphate + Cytidine 5-monophosphate <=> Adenosine 5-diphosphate + CDP  (chloroplast)
   Genes: A0A699GDF5
   Note: Imported from aragem model, gpr from Uniprot

17. ADP-glucose:D-fructose 2-alpha-D-glucosyltransferase (R08676), EC 2.4.1.13
   Adenosine 5-diphosphate + H+, proton + Sucrose <=> ADP-Glucose + D-Fructose  (chloroplast)
   Genes: At5g49190
   Note: Evidence and GPR from Uniprot or BRENDA

18. 2'-deoxyadenosine 5'-diphosphate:oxidized-thioredoxin 2'-oxidoreductase (R02017), EC 1.17.4.1
   Adenosine 5-diphosphate + Thioredoxin => H2O, water + dADP + Thioredoxin disulfide  (chloroplast)
   Note: Evidence and GPR from Uniprot or BRENDA

19. IMP 1,2-hydrolase (decyclizing) (R01127), EC 3.5.4.10
   H2O, water + Inosine 5-Monophosphate <=> 5-Formamidoimidazole-4-carboxamide ribotide  (chloroplast)
   Genes: ATAre_1_2G33330

20. Phosphoenolpyruvate:D-erythrose-4-phosphate C-(1-carboxyvinyl)transferase (phosphate hydrolysing, 2-carboxy-2-oxoethyl-forming) (R01826), EC 2.5.1.54
   H2O, water + Phosphoenolpyruvate + Erythrose 4-phosphate <=> Orthophosphate + 3-Deoxy-D-arabino-heptulosonate-7-phosphate  (chloroplast)
   Genes: ATAre_1_1G30590 or ATAre_1_4G40130 or ATAre_1_4G46460

21. 2-Dehydro-3-deoxy-D-arabino-heptonate 7-phosphate phosphate-lyase (cyclyzing) (R03083), EC 4.2.3.4
   3-Deoxy-D-arabino-heptulosonate-7-phosphate => Orthophosphate + 3-Dehydroquinate  (chloroplast)
   Genes: ATAre_1_5G63850

22. 3-dehydroquinate hydro-lyase (R03084), EC 4.2.1.10
   3-Dehydroquinate <=> H2O, water + 3-Dehydroshikimate  (chloroplast)
   Genes: ATAre_1_3G15430

23. Sedoheptulose 1,7-bisphosphate 1-phosphohydrolase (R01845), EC 3.1.3.11, 3.1.3.37
   H2O, water + Sedoheptulose 1,7-bisphosphate => Orthophosphate + Sedoheptulose 7-phosphate  (chloroplast)
   Genes: ATAre_1_3G50820

24. ATP:Sedoheptulose 7-phosphate 1-phosphotransferase (R01843), EC 2.7.1.11
   Adenosine 5-triphosphate + Sedoheptulose 7-phosphate => Adenosine 5-diphosphate + H+, proton + Sedoheptulose 1,7-bisphosphate  (chloroplast)
   Genes: ATAre_1_2G21750 or ATAre_1_5G59320

25. ADP:D-ribose-5-phosphate adenylyltransferase (R01052), EC 2.7.7.35
   Adenosine 5-diphosphate + 3 H+, proton + D-Ribose 5-phosphate => Orthophosphate + ADP-ribose  (chloroplast)
   Genes: unknown gene
   Note: Evidence and GPR from Uniprot or BRENDA

26. ADP-ribose ribophosphohydrolase (R01054), EC 3.6.1.13, 3.6.1.21, 3.6.1.53
   H2O, water + ADP-ribose => Adenosine 5-monophosphate + 4 H+, proton + D-Ribose 5-phosphate  (chloroplast)
   Genes: At2g42070 or At4g11980
   Note: Imported from aragem model, gpr from Uniprot

27. AMP:diphosphate phospho-D-ribosyltransferase (R00190), EC 2.4.2.7
   Diphosphate, Pyrophosphate + Adenosine 5-monophosphate <=> 5-Phosphoribosyl 1-pyrophosphate + Adenine  (chloroplast)
   Genes: At1g27450

28. 1-(5-phospho-D-ribosyl)-ATP:diphosphate phospho-alpha-D-ribosyl-transferase (R01071), EC 2.4.2.17
   Diphosphate, Pyrophosphate + 1-(5-Phospho-D-ribosyl)-ATP <=> Adenosine 5-triphosphate + 6 H+, proton + 5-Phosphoribosyl 1-pyrophosphate  (chloroplast)
   Genes: ATAre_1_1G18630

29. ATP:UDP phosphotransferase (R00156), EC 2.7.4.6
   Adenosine 5-triphosphate + Uridine diphosphate => Adenosine 5-diphosphate + Uridine triphosphate  (chloroplast)
   Genes: ATAre_1_5G61000

30. UTP:D-fructose-6-phosphate 1-phosphotransferase (R00769), EC 2.7.1.11
   Uridine triphosphate + H+, proton + D-Fructose 6-phosphate => Uridine diphosphate + Fructose 1,6-bisphosphate  (chloroplast)
   Genes: ATAre_1_2G21750 or ATAre_1_5G59320

31. UTP:pyruvate 2-O-phosphotransferase (R00659), EC 2.7.1.40
   Uridine diphosphate + Phosphoenolpyruvate + H+, proton => Pyruvate + Uridine triphosphate  (chloroplast)
   Genes: (ATAre_1_1G38690 and ATAre_1_3G32040) or (ATAre_1_3G32040 and ATAre_1_5G50840)

32. pyruvate:[dihydrolipoyllysine-residue acetyltransferase]-lipoyllysine 2-oxidoreductase (decarboxylating, acceptor-acetylating) (R01699), EC 1.2.4.1
   Pyruvate + H+, proton + (R)-N6-lipoyl-L-lysyl-[protein] => CO2, carbon dioxide + (R)-N6-(S8-acetyldihydrolipoyl)-L-lysine residue  (chloroplast)
   Genes: ATAre_1_1G10190 or ATAre_1_1G36570 or ATAre_1_2G32890

33. 1-(5-phospho-D-ribosyl)-5-amino-4-imidazolecarboxylate carboxy-lyase (R04209), EC 4.1.1.21
   H+, proton + 5-amino-1-(5-phosphonato-D-ribosyl)imidazolium-4-carboxylate <=> CO2, carbon dioxide + 5-Aminoimidazole ribonucleotide  (chloroplast)
   Genes: ATAre_1_2G35900

34. carbonate hydro-lyase (carbon-dioxide-forming) (R10092), EC 4.2.1.1
   H+, proton + Bicarbonate <=> H2O, water + CO2, carbon dioxide  (chloroplast)
   Genes: ATAre_1_3G10560

35. L-histidinol-phosphate phosphohydrolase (R03013), EC 3.1.3.15
   H2O, water + L-Histidinol phosphate => Orthophosphate + 2 H+, proton + L-histidinol  (chloroplast)

36. GTP:pyruvate 2-O-phosphotransferase (R00430), EC 2.7.1.40
   Guanosine diphosphate + Phosphoenolpyruvate + H+, proton => Pyruvate + Guanosine triphosphate  (chloroplast)
   Genes: (ATAre_1_1G38690 and ATAre_1_3G32040) or (ATAre_1_3G32040 and ATAre_1_5G50840)

37. 2-Acetolactate pyruvate-lyase (carboxylating) (R03050), EC 2.2.1.6
   ThPP, Thiamine pyrophosphate + 2-Acetolactate <=> Pyruvate + 2-(alpha-Hydroxyethyl)thiamine diphosphate  (chloroplast)
   Genes: ATAre_1_3G43800

38. AL synthase (ALS1_h), EC 2.2.1.6, 1.2.4.1
   Pyruvate + ThPP, Thiamine pyrophosphate + H+, proton => CO2, carbon dioxide + 2-(alpha-Hydroxyethyl)thiamine diphosphate  (chloroplast)
   Genes: ATAre_1_3G43800

39. (S)-2-Aceto-2-hydroxybutanoate pyruvate-lyase (carboxylating) (R04673), EC 2.2.1.6
   H+, proton + 2-Oxobutanoate + 2-(alpha-Hydroxyethyl)thiamine diphosphate <=> ThPP, Thiamine pyrophosphate + (S)-2-Aceto-2-hydroxybutanoate  (chloroplast)
   Genes: ATAre_1_3G43800

40. RuBisCO (RBC_h), EC 4.1.1.39
   H2O, water + CO2, carbon dioxide + Ribulose 1,5-bisphosphate => 2 H+, proton + 2 3-Phosphoglycerate + rubisco carboxylation/oxygenation constraint  (chloroplast)
   Genes: (AtCg00490 and (ATAre_1_1G58820 or ATAre_1_5G37360 or ATAre_1_5G37370 or ATAre_1_5G37380)) or (AtCg00490 and (ATAre_1_1G58820 or ATAre_1_5G37360 or ATAre_1_5G37370 or ATAre_1_5G37380)) or (AtCg00490 and (ATAre_1_1G58820 or ATAre_1_5G37360 or ATAre_1_5G37370 or ATAre_1_5G37380)) or (AtCg00490 and (ATAre_1_1G58820 or ATAre_1_5G37360 or ATAre_1_5G37370 or ATAre_1_5G37380))

41. CTP:pyruvate 2-O-phosphotransferase (R00572), EC 2.7.1.40
   Phosphoenolpyruvate + H+, proton + CDP => Pyruvate + Cytidine triphosphate  (chloroplast)
   Genes: (ATAre_1_1G38690 and ATAre_1_3G32040) or (ATAre_1_3G32040 and ATAre_1_5G50840)

42. Tetrahydrodipicolinate synthase (DHDPS_h), EC 4.3.3.7
   Pyruvate + Aspartate 4-semialdehyde => H2O, water + H+, proton + (2S,4S)-4-Hydroxy-2,3,4,5-tetrahydrodipicolinate  (chloroplast)
   Genes: ATAre_1_2G43580

43. Phosphoribosyl-ATP pyrophosphohydrolase (R04035), EC 3.6.1.31
   H2O, water + 1-(5-Phospho-D-ribosyl)-ATP => Diphosphate, Pyrophosphate + 3 H+, proton + Phosphoribosyl-AMP  (chloroplast)

44. inorganic PPiase (PPiase_h), EC 3.6.1.1
   H2O, water + Diphosphate, Pyrophosphate => 2 Orthophosphate + H+, proton  (chloroplast)
   Genes: ATAre_1_5G17900

45. ITP:pyruvate 2-O-phosphotransferase (R00724), EC 2.7.1.40
   Phosphoenolpyruvate + 2 H+, proton + IDP => Pyruvate + ITP  (chloroplast)
   Genes: (ATAre_1_1G38690 and ATAre_1_3G32040) or (ATAre_1_3G32040 and ATAre_1_5G50840)

46. 1-deoxy-D-xylulose-5-phosphate_synthase (DXS_h), EC 2.2.1.7
   Pyruvate + H+, proton + Glyceraldehyde 3-phosphate => CO2, carbon dioxide + 1-Deoxy-D-xylulose_5-phosphate  (chloroplast)
   Genes: ATAre_1_3G30600 or ATAre_1_4G22700

47. 1-deoxy-D-xylulose-5-phosphate_isomeroreductase (DXPRI_h), EC 1.1.1.267
   NADP+ + 2-C-Methyl-D-erythritol_4-phosphate <=> NADPH + H+, proton + 1-Deoxy-D-xylulose_5-phosphate  (chloroplast)
   Genes: ATAre_1_5G60470

48. CTP:D-fructose-6-phosphate 1-phosphotransferase (R00767), EC 2.7.1.11
   Cytidine triphosphate + H+, proton + D-Fructose 6-phosphate => CDP + Fructose 1,6-bisphosphate  (chloroplast)
   Genes: ATAre_1_2G21750 or ATAre_1_5G59320

49. ATP:CDP phosphotransferase (R00570), EC 2.7.4.6
   Adenosine 5-triphosphate + CDP => Adenosine 5-diphosphate + Cytidine triphosphate  (chloroplast)
   Genes: ATAre_1_5G61000

50. 2-C-methyl-D-erythritol 4-phosphate cytidylyltransferase (MEPCT_h), EC 2.7.7.60
   Cytidine triphosphate + H+, proton + 2-C-Methyl-D-erythritol_4-phosphate <=> Diphosphate, Pyrophosphate + 4-Cytidine_5-diphospho-2-C-methyl-D-erythritol  (chloroplast)
   Genes: ATAre_1_2G11320

51. geranylgeranyl pyrophosphate synthetase d0 (GPPS_h), EC 2.5.1.29
   [PR0101] Isopentenyl_diphosphate + [PR010301] trans_trans-Farnesyl_diphosphate <=> Diphosphate, Pyrophosphate + Geranylgeranyl_diphosphate  (chloroplast)
   Genes: At1g17050 or At1g78510 or ATAre_1_2G18240 or ATAre_1_4G43370 or ATAre_1_3G23470 or ATAre_1_3G23500 or ATAre_1_3G23520 or ATAre_1_3G37900 or ATAre_1_3G23470 or ATAre_1_3G23500 or ATAre_1_3G23520 or ATAre_1_3G37900 or ATAre_1_3G23470 or ATAre_1_3G23500 or ATAre_1_3G23520 or ATAre_1_3G37900 or ATAre_1_3G23470 or ATAre_1_3G23500 or ATAre_1_3G23520 or ATAre_1_3G37900 or ATAre_1_3G23470 or ATAre_1_3G23500 or ATAre_1_3G23520 or ATAre_1_3G37900 or ATAre_1_2G18240 or ATAre_1_4G43370 or (ATAre_1_4G45000 and (ATAre_1_2G18240 or ATAre_1_4G43370))

52. rxn12008 (R05611), EC 2.5.1.-
   Diphosphate, Pyrophosphate + all-trans-Octaprenyl diphosphate => [PR0101] Isopentenyl_diphosphate + all-trans-Heptaprenyl diphosphate  (chloroplast)
   Genes: At4g36810 or At1g78510 or At3g14530 or At2g18620 or At3g29430 or At3g14550 or At1g22940 or At3g14510 or At3g32040
   Note: Imported from aragem model, gpr from Uniprot

53. isopentenyl-diphosphate Delta3-Delta2-isomerase (R01123), EC 5.3.3.2
   [PR0101] Isopentenyl_diphosphate <=> Dimethylallyl_diphosphate  (chloroplast)
   Genes: ATAre_1_3G11830 or ATAre_1_5G24010

54. dimethylallyltranstransferase_d0 (DMAT_h), EC 2.5.1.1
   [PR0101] Isopentenyl_diphosphate + Dimethylallyl_diphosphate => Diphosphate, Pyrophosphate + Geranyl_diphosphate  (chloroplast)

55. UMP:diphosphate phospho-alpha-D-ribosyltransferase (R00966), EC 2.4.2.9
   Diphosphate, Pyrophosphate + Uridine 5-phosphate <=> Uracil + 5-Phosphoribosyl 1-pyrophosphate  (chloroplast)
   Genes: At3g53900

56. quinolinic acid phosphoribosyltransferase (QAPRTase_h), EC 2.4.2.19
   2 H+, proton + 5-Phosphoribosyl 1-pyrophosphate + quinolinate => CO2, carbon dioxide + Diphosphate, Pyrophosphate + Nicotinic acid ribonucleotide  (chloroplast)

57. guanosine-3',5'-bis(diphosphate) 3'-diphosphohydrolase (R00336), EC 3.1.7.2
   H2O, water + Guanosine 3',5'-bis(diphosphate) <=> Diphosphate, Pyrophosphate + Guanosine diphosphate + H+, proton  (chloroplast)
   Genes: GRMZM2G086714_T01.CDS or GRMZM2G106931_T01.CDS
   Note: Evidence and GPR from Uniprot or BRENDA

58. R12638, EC 2.5.1.142, 2.5.1.92
   [PR0101] Isopentenyl_diphosphate + Neryl diphosphate <=> Diphosphate, Pyrophosphate + 2-cis,6-cis-Farnesyl diphosphate  (chloroplast)
   Genes: K7WQ45

59. R12639, EC 2.5.1.142
   [PR0101] Isopentenyl_diphosphate + 2-cis,6-cis-Farnesyl diphosphate <=> Diphosphate, Pyrophosphate + Nerylneryl diphosphate  (chloroplast)
   Genes: K7WQ45

60. D-glyceraldehyde-3-phosphate:NAD+ oxidoreductase (phosphorylating) (R01061), EC 1.2.1.12, 1.2.1.59
   NAD+ + Orthophosphate + Glyceraldehyde 3-phosphate <=> NADH + H+, proton + 3-Phospho-D-glyceroyl phosphate  (chloroplast)
   Genes: ATAre_1_1G25000 or ATAre_1_1G70380

61. D-glyceraldehyde-3-phosphate:NADP+ oxidoreductase (phosphorylating) (R01063), EC 1.2.1.13, 1.2.1.59
   NADPH + H+, proton + 3-Phospho-D-glyceroyl phosphate => NADP+ + Orthophosphate + Glyceraldehyde 3-phosphate  (chloroplast)
   Genes: ((ATAre_1_1G21780 or ATAre_1_3G35460) and (ATAre_1_1G41540 or ATAre_1_3G35460)) or ((ATAre_1_1G41540 or ATAre_1_3G35460) and (ATAre_1_1G21780 or ATAre_1_3G35460))

62. D-Fructose 6-phosphate:D-glyceraldehyde-3-phosphate glycolaldehyde transferase (R01067), EC 2.2.1.1
   D-Fructose 6-phosphate + Glyceraldehyde 3-phosphate <=> 2 H+, proton + Xylulose 5-phosphate + Erythrose 4-phosphate  (chloroplast)
   Genes: ATAre_1_2G43450 or ATAre_1_3G55450

63. D-fructose-1,6-bisphosphate D-glyceraldehyde-3-phosphate-lyase (glycerone-phosphate-forming) (R01068), EC 4.1.2.13
   Fructose 1,6-bisphosphate <=> 4 H+, proton + Dihydroxyacetone phosphate + Glyceraldehyde 3-phosphate  (chloroplast)
   Genes: ATAre_1_2G10120 or ATAre_1_2G20810 or ATAre_1_4G45470

64. dATP:pyruvate 2-O-phosphotransferase (R01138), EC 2.7.1.40
   Phosphoenolpyruvate + H+, proton + dADP => Pyruvate + dATP  (chloroplast)
   Genes: (ATAre_1_1G38690 and ATAre_1_3G32040) or (ATAre_1_3G32040 and ATAre_1_5G50840)

65. D-alanine:2-oxoglutarate aminotransferase (R01148), EC 2.6.1.21
   alpha-Ketoglutarate, 2-Oxoglutarate + H+, proton + D-Alanine <=> Pyruvate + D-Glutamate  (chloroplast)
   Genes: At5g57850
   Note: Imported from aragem model, gpr from Uniprot

66. pyruvate:carbon-dioxide ligase (ADP-forming) (R00344), EC 6.4.1.1
   Adenosine 5-triphosphate + Pyruvate + Bicarbonate => Adenosine 5-diphosphate + Orthophosphate + Oxaloacetate + H+, proton  (chloroplast)
   Genes: Potri.010G183200 or Potri.008G074100
   Note: Evidence and GPR from Uniprot or BRENDA

67. geranylgeranyl reductase (R02063), EC 1.3.1.83
   3 NADPH + 3 H+, proton + Geranylgeranyl_diphosphate => 3 NADP+ + [PR010401] Phytyl_diphosphate  (chloroplast)
   Genes: ATAre_1_1G65690

68. shikimate:NADP+ 3-oxidoreductase (R02413), EC 1.1.1.25, 1.1.1.282
   NADPH + H+, proton + 3-Dehydroshikimate => NADP+ + Shikimate  (chloroplast)
   Genes: ATAre_1_3G15430

69. SA kinase (SAK_h), EC 2.7.1.71
   Adenosine 5-triphosphate + Shikimate => Adenosine 5-diphosphate + H+, proton + Shikimate 3-phosphate  (chloroplast)

70. 5-Amino-2-oxopentanoate:2-oxoglutarate aminotransferase (R03243), EC 2.6.1.9
   alpha-Ketoglutarate, 2-Oxoglutarate + H+, proton + L-Histidinol phosphate <=> Glutamate + 3-(Imidazol-4-yl)-2-oxopropyl phosphate  (chloroplast)
   Genes: ATAre_1_1G63270

71. L-glutamate:L-cysteine gamma-ligase (ADP-forming) (R00894), EC 6.3.2.2
   Adenosine 5-triphosphate + Glutamate + Cysteine => Adenosine 5-diphosphate + Orthophosphate + gamma-L-Glutamyl-L-cysteine  (chloroplast)
   Genes: ATAre_1_4G29780

72. gamma-L-glutamyl-L-cysteine:glycine ligase (ADP-forming) (R00497), EC 6.3.2.3
   Adenosine 5-triphosphate + Glycine + gamma-L-Glutamyl-L-cysteine => Adenosine 5-diphosphate + Orthophosphate + Glutathione + 2 H+, proton  (chloroplast)
   Genes: At5g27380
   Note: Imported from aragem model, gpr from Uniprot

73. glutathione:hydrogen-peroxide oxidoreductase (R00274), EC 1.11.1.9
   Hydrogen peroxide + 2 Glutathione => 2 H2O, water + Glutathione disulfide  (chloroplast)
   Genes: At4g31870
   Note: Imported from aragem model, gpr from Uniprot

74. 1-(5-phospho-D-ribosyl)-AMP 1,6-hydrolase (R04037), EC 3.5.4.19
   H2O, water + Phosphoribosyl-AMP => 5-(5-Phospho-D-ribosylaminoformimino)-1-(5-phosphoribosyl)-imidazole-4-carboxamide  (chloroplast)

75. N-(5'-phospho-D-ribosylformimino)-5-amino-1- (5''-phospho-D-ribosyl)-4-imidazolecarboxamide ketol-isomerase; (R04640), EC 5.3.1.16
   5-(5-Phospho-D-ribosylaminoformimino)-1-(5-phosphoribosyl)-imidazole-4-carboxamide => N-(5'-Phospho-D-1'-ribulosylformimino)-5-amino-1-(5''-phospho-D-ribosyl)-4-imidazolecarboxamide  (chloroplast)

76. 5-[(5-phospho-1-deoxy-D-ribulos-1-ylamino)methylideneamino]-1-(5-phospho-beta-D-ribosyl)imidazole-4-carboxamide D-erythro-1-(imidazol-4-yl)glycerol 3-phosphate-lyase (L-glutamine-hydrolysing; 5-amino-1-(5-phospho-beta-D-ribosyl)imidazole-4-carboxamide-forming) (R04558), EC 4.3.2.10
   Glutamine + N-(5'-Phospho-D-1'-ribulosylformimino)-5-amino-1-(5''-phospho-D-ribosyl)-4-imidazolecarboxamide => Glutamate + 3 H+, proton + D-erythro-1-(Imidazol-4-yl)glycerol 3-phosphate + 5-amino-1-(5-phospho-D-ribosyl)imidazole-4-carboxamide  (chloroplast)
   Genes: ATAre_1_4G33550

77. Gln synthetase (GlnS_h), EC 6.3.1.2
   Adenosine 5-triphosphate + Ammonia + Glutamate => Adenosine 5-diphosphate + Orthophosphate + Glutamine + H+, proton  (chloroplast)
   Genes: ATAre_1_5G35410

78. xanthosine-5'-phosphate:L-glutamine amido-ligase (AMP-forming) (R01231), EC 6.3.5.2
   H2O, water + Adenosine 5-triphosphate + Glutamine + Xanthosine 5'-phosphate => Diphosphate, Pyrophosphate + Adenosine 5-monophosphate + Glutamate + 2 H+, proton + GMP  (chloroplast)
   Genes: GRMZM2G029573_T02.CDS or GRMZM2G029573_T03.CDS or GRMZM2G029573_T04.CDS or GRMZM2G147450_T03.CDS or GRMZM2G147450_T01.CDS or GRMZM2G147450_T02.CDS or GRMZM2G029573_T01.CDS
   Note: Evidence and GPR from Uniprot or BRENDA

79. AMP,sulfite:thioredoxin-disulfide oxidoreductase (adenosine-5'-phosphosulfate-forming) (R07176), EC 1.8.4.10
   Adenosine 5-monophosphate + 2 H+, proton + Sulfite + Thioredoxin disulfide => Adenosine 5-phosphosulfate + Thioredoxin  (chloroplast)
   Genes: A0A1S3AZP0
   Note: Evidence and GPR from Uniprot or BRENDA

80. ATP:adenylylsulfate 3'-phosphotransferase (R00509), EC 2.7.1.25
   Adenosine 5-triphosphate + 3 H+, proton + Adenosine 5-phosphosulfate => Adenosine 5-diphosphate + 3'-Phosphoadenylyl sulfate  (chloroplast)
   Genes: At2g14750 or At5g67520 or At4g39940
   Note: Imported from aragem model, gpr from Uniprot

81. 3'-phospho-5'-adenylyl sulfate 3'-phosphohydrolase (R00508), EC 3.1.3.7
   H2O, water + 3'-Phosphoadenylyl sulfate => Orthophosphate + 4 H+, proton + Adenosine 5-phosphosulfate  (chloroplast)
   Note: Imported from aragem model, gpr from Uniprot

82. beta-D-Glucose 6-phosphate ketol-isomerase (R03321), EC 5.3.1.9
   2 H+, proton + beta-D-glucose 6-phosphate <=> D-Fructose 6-phosphate  (chloroplast)
   Genes: ATAre_1_4G31250

83. ITP:D-fructose-6-phosphate 1-phosphotransferase (R00770), EC 2.7.1.11
   ITP + D-Fructose 6-phosphate => IDP + Fructose 1,6-bisphosphate  (chloroplast)
   Genes: ATAre_1_2G21750 or ATAre_1_5G59320

84. D-mannose-6-phosphate aldose-ketose-isomerase (R00772), EC 5.3.1.8
   2 H+, proton + D-Mannose 6-phosphate <=> D-Fructose 6-phosphate  (chloroplast)
   Genes: Potri.004G099100 or Potri.017G115500
   Note: Evidence and GPR from Uniprot or BRENDA

85. isopentenyl-diphosphate:ferredoxin oxidoreductase (R05884), EC 1.17.7.4
   2 H+, proton + 2 Reduced ferredoxin + [PR0101] 1-Hydroxy-2-methyl-2-butenyl_4-diphosphate => H2O, water + [PR0101] Isopentenyl_diphosphate + 2 Oxidized ferredoxin  (chloroplast)
   Genes: ATAre_1_4G41050

86. DAP aminotransferase (DAPAT_h), EC 2.6.1.83
   H2O, water + Glutamate + H+, proton + 2,3,4,5-Tetrahydrodipicolinate => alpha-Ketoglutarate, 2-Oxoglutarate + Diaminopimelate  (chloroplast)
   Genes: ATAre_1_4G40320

87. L-glutamate:ferredoxin oxidoreductase (deaminating) (R10086), EC 1.4.7.1
   Ammonia + alpha-Ketoglutarate, 2-Oxoglutarate + 2 H+, proton + 2 Reduced ferredoxin => H2O, water + Glutamate + 2 Oxidized ferredoxin  (chloroplast)
   Genes: ATAre_1_2G39450 or ATAre_1_5G13010 or ATAre_1_5G51380

88. adenosine-3',5'-bisphosphate 3'-phosphohydrolase (R00188), EC 3.1.3.7, 3.1.3.97
   H2O, water + Adenosine 3',5'-bisphosphate => Orthophosphate + Adenosine 5-monophosphate  (chloroplast)
   Note: Imported from aragem model, gpr from Uniprot

89. adenosine 5'-monophosphate phosphohydrolase (R00183), EC 3.1.3.5
   H2O, water + Adenosine 5-monophosphate => Orthophosphate + Adenosine  (chloroplast)
   Genes: GRMZM2G044819_T01.CDS or GRMZM2G044819_T02.CDS or GRMZM2G044819_T03.CDS
   Note: Evidence and GPR from Uniprot or BRENDA

90. ATP:adenosine 5'-phosphotransferase (R00185), EC 2.7.1.20
   Adenosine 5-triphosphate + Adenosine => Adenosine 5-diphosphate + Adenosine 5-monophosphate + H+, proton  (chloroplast)
   Genes: GRMZM2G144245_T01.CDS or GRMZM2G051842_T01.CDS or GRMZM2G171400_T01.CDS or GRMZM2G473104_T01.CDS or GRMZM2G072091_T01.CDS or GRMZM2G121128_T01.CDS or GRMZM2G051842_T02.CDS
   Note: Evidence and GPR from Uniprot or BRENDA

91. AMP aminohydrolase (R00181), EC 3.5.4.17, 3.5.4.6
   H2O, water + Adenosine 5-monophosphate + H+, proton => Ammonia + Inosine 5-Monophosphate  (chloroplast)
   Genes: Potri.006G102000 or Potri.016G119300 or Potri.010G034800
   Note: Evidence and GPR from Uniprot or BRENDA

92. IMP_L-Aspartate ligase (IMPAL_h), EC 6.3.4.4
   Guanosine triphosphate + Aspartate + Inosine 5-Monophosphate => Orthophosphate + Guanosine diphosphate + 2 H+, proton + adenylo-succinate  (chloroplast)
   Genes: ATAre_1_3G52480

93. dimethylallyl diphosphate:ferredoxin oxidoreductase (R08210), EC 1.17.7.4
   2 H+, proton + 2 Reduced ferredoxin + [PR0101] 1-Hydroxy-2-methyl-2-butenyl_4-diphosphate => H2O, water + 2 Oxidized ferredoxin + Dimethylallyl_diphosphate  (chloroplast)
   Genes: ATAre_1_4G41050

94. GTP phosphohydrolase (R00335), EC 3.6.1.5, 3.6.5.1, 3.6.5.2, 3.6.5.3
   H2O, water + Guanosine triphosphate => Orthophosphate + Guanosine diphosphate + H+, proton  (chloroplast)
   Genes: OtCpg00250
   Note: Imported from aragem model, gpr from Uniprot

95. tRNA (N6-dimethylallyladenosine):sulfur-donor,S-adenosyl-L-methionine C2-methylthiotransferase (R10645), EC 2.8.4.3
   NADPH + 2 S-Adenosylmethionine + tRNA containing 6-isopentenyladenosine + Sulfur donor <=> NADP+ + Adenosylhomocysteine + L-Methionine + H+, proton + 5'-Deoxyadenosine + 2-Methylthio-N6-dimethylallyladenine in tRNA  (chloroplast)
   Genes: ATAre_1_4G42980

96. R10646, EC 2.8.4.3
   NADPH + S-Adenosylmethionine + tRNA containing 6-isopentenyladenosine + Sulfur donor <=> NADP+ + L-Methionine + 5'-Deoxyadenosine + 2-Thio-N6-dimethylallyladenine in tRNA  (chloroplast)
   Genes: ATAre_1_4G42980

97. R10647, EC 2.8.4.3
   S-Adenosylmethionine + 2-Thio-N6-dimethylallyladenine in tRNA <=> Adenosylhomocysteine + H+, proton + 2-Methylthio-N6-dimethylallyladenine in tRNA  (chloroplast)
   Genes: ATAre_1_4G42980

98. ATP:HCO3- phosphotransferase (R10948), EC 6.3.5.5
   Adenosine 5-triphosphate + 2 H+, proton + Bicarbonate => Adenosine 5-diphosphate + Carboxyphosphate  (chloroplast)
   Genes: ATAre_1_1G36360 or ATAre_1_3G27160 or ATAre_1_3G36590

99. R10949, EC 6.3.5.5
   Ammonia + Carboxyphosphate => Orthophosphate + 3 H+, proton + Carbamate  (chloroplast)
   Genes: ATAre_1_1G36360 or ATAre_1_3G27160 or ATAre_1_3G36590

100. ATP sulfurylase (ATPSL_h), EC 2.7.7.4
   Adenosine 5-triphosphate + Sulfate + H+, proton => Diphosphate, Pyrophosphate + Adenosine 5-phosphosulfate  (chloroplast)
   Genes: ATAre_1_3G31960 or ATAre_1_4G21620 or ATAre_1_5G42220

101. adenylylsulfate sulfohydrolase (R00531), EC 3.6.2.1
   H2O, water + Adenosine 5-phosphosulfate => Adenosine 5-monophosphate + Sulfate + 2 H+, proton  (chloroplast)
   Genes: At3g56490
   Note: Imported from aragem model, gpr from Uniprot

102. Fd-NO2 reductase (NO2R_h), EC 1.7.7.1
   8 H+, proton + Nitrite + 6 Reduced ferredoxin => 2 H2O, water + Ammonia + 6 Oxidized ferredoxin  (chloroplast)
   Genes: ATAre_1_2G15760

103. L-cysteinylglycine dipeptidase (R00899), EC 3.4.11.1, 3.4.11.2, 3.4.11.23, 3.4.13.-
   H2O, water + Cys-Gly => Glycine + Cysteine  (chloroplast)
   Genes: At4g30910 or At4g30920
   Note: Imported from aragem model, gpr from Uniprot

104. L-cysteine:sulfur-acceptor sulfurtransferase (R11528), EC 2.8.1.7
   Cysteine + [Protein]-L-cysteine <=> L-Alanine + [Protein]-S-sulfanyl-L-cysteine  (chloroplast)
   Genes: ATAre_1_1G17340

105. [enzyme]-S-sulfanylcysteine:sulfur-acceptor sulfurtransferase (R11529), EC 2.8.1.7
   [Protein]-L-cysteine + [Enzyme]-S-sulfanylcysteine <=> [Enzyme]-cysteine + [Protein]-S-sulfanyl-L-cysteine  (chloroplast)
   Genes: ATAre_1_1G17340

106. R12690, EC 2.8.1.2
   [Protein]-S-sulfanyl-L-cysteine + Thioredoxin => H+, proton + Hydrosulfide + [Protein]-L-cysteine + Thioredoxin disulfide  (chloroplast)
   Note: Evidence and GPR from Uniprot or BRENDA

107. SO3 reductase (SO3R_h), EC 1.8.7.1
   7 H+, proton + Sulfite + 6 Reduced ferredoxin => 3 H2O, water + 6 Oxidized ferredoxin + Hydrosulfide  (chloroplast)
   Genes: ATAre_1_5G13410

108. 3-aminopropanal:NAD+ oxidoreductase (R00904), EC 1.2.1.19, 1.2.1.3, 1.2.1.5
   H2O, water + NAD+ + 3-Aminopropanal => NADH + H+, proton + beta-Alanine  (chloroplast)
   Genes: At4g34240 or At1g74920
   Note: Imported from aragem model, gpr from Uniprot

109. DAP decarboxylase (DAPDC_h), EC 4.1.1.20
   H+, proton + meso-Diaminopimelate => CO2, carbon dioxide + Lysine  (chloroplast)
   Genes: ATAre_1_3G23350 or ATAre_1_5G20020

110. formate:NADP+ oxidoreductase (R00134), EC 1.17.1.10
   NADP+ + Formate <=> NADPH + CO2, carbon dioxide  (chloroplast)
   Genes: GRMZM2G085078_T01.CDS or GRMZM2G085078_T02.CDS
   Note: Evidence and GPR from Uniprot or BRENDA

111. (E)-4-hydroxy-3-methylbut-2-enyl-diphosphate synthase (HMEPS_h), EC 1.17.7.1
   H+, proton + 2 Reduced ferredoxin + 2-C-Methyl-D-erythritol 2 4-cyclodiphosphate => H2O, water + 2 Oxidized ferredoxin + [PR0101] 1-Hydroxy-2-methyl-2-butenyl_4-diphosphate  (chloroplast)

112. L-histidinol:NAD+ oxidoreductase (R01158), EC 1.1.1.23
   H2O, water + 2 NAD+ + L-histidinol => 2 NADH + 2 H+, proton + L-Histidine  (chloroplast)
   Genes: At5g63890
   Note: Imported from aragem model, gpr from Uniprot

113. adomet-dependent methyltransferase (aMetMethTr), EC 2.1.1.-
   S-Adenosylmethionine + Tetrahydropteroyltri-L-glutamate <=> Adenosylhomocysteine + H+, proton + 5-Methyltetrahydropteroyltri-L-glutamate  (chloroplast)
   Note: see doi.org/10.1074/jbc.M313250200

114. ATP:dGDP phosphotransferase (R01857), EC 2.7.4.6
   Adenosine 5-triphosphate + H+, proton + dGDP => Adenosine 5-diphosphate + dGTP  (chloroplast)
   Genes: At4g11010 or At5g63310 or At4g23900

115. dGTP:pyruvate 2-O-phosphotransferase (R01858), EC 2.7.1.40
   Phosphoenolpyruvate + 2 H+, proton + dGDP => Pyruvate + dGTP  (chloroplast)
   Genes: (At1g32440 and At3g22960) or (At3g22960 and At5g52920)

116. (R)-S-Lactoylglutathione methylglyoxal-lyase (isomerizing) (R02530), EC 4.4.1.5
   (R)-S-Lactoylglutathione <=> Glutathione + H+, proton + Methylglyoxal  (chloroplast)
   Genes: At1g67280

117. glutathione gamma-glutamylaminopeptidase (R00494), EC 3.4.19.13
   H2O, water + Glutathione => Glutamate + Cys-Gly  (chloroplast)
   Genes: unknown gene
   Note: Evidence and GPR from Uniprot or BRENDA

118. glutamate racemase (R00260), EC 5.1.1.3
   Glutamate + H+, proton <=> D-Glutamate  (chloroplast)
   Genes: A0A9Q0BYR0
   Note: Evidence exists only for production of D-glutamate, so there must be some way to get rid of it

119. ATP:adenylylsulfate 3'-phosphotransferase (R04928), EC 2.7.1.25
   Adenosine 5-triphosphate + H+, proton + Adenylyl selenate => Adenosine 5-diphosphate + 3'-Phosphoadenylyl selenate  (chloroplast)
   Genes: At2g14750 or At5g67520 or At4g39940
   Note: Imported from aragem model, gpr from Uniprot

120. rxn11637 (R04940)
   NADPH + 3'-Phosphoadenylyl selenate => NADP+ + 5 H+, proton + Selenite + Adenosine 3',5'-bisphosphate  (chloroplast)
   Genes: unknown gene
   Note: Evidence and GPR from Uniprot or BRENDA

121. geranylgeranyl-diphosphate:isopentenyl-diphosphate transtransferase (R07475), EC 2.5.1.81
   3 H+, proton + [PR0101] Isopentenyl_diphosphate + Geranylgeranyl_diphosphate => Diphosphate, Pyrophosphate + all-trans-Pentaprenyl diphosphate  (chloroplast)
   Genes: A0A0U3BRC5
   Note: Imported from aragem model, gpr from Uniprot

122. PPTT (R05613), EC 2.5.1.-
   [PR0101] Isopentenyl_diphosphate + all-trans-Pentaprenyl diphosphate => Diphosphate, Pyrophosphate + all-trans-Hexaprenyl diphosphate  (chloroplast)
   Genes: At4g36810 or At1g78510 or At3g14530 or At2g18620 or At3g29430 or At3g14550 or At1g22940 or At3g14510 or At3g32040
   Note: Imported from aragem model, gpr from Uniprot

123. trans-hexaprenyltranstransferase (R05612), EC 2.5.1.-
   [PR0101] Isopentenyl_diphosphate + all-trans-Hexaprenyl diphosphate => Diphosphate, Pyrophosphate + all-trans-Heptaprenyl diphosphate  (chloroplast)
   Genes: At4g36810 or At1g78510 or At3g14530 or At2g18620 or At3g29430 or At3g14550 or At1g22940 or At3g14510 or At3g32040
   Note: Imported from aragem model, gpr from Uniprot

124. (E)-heptaprenyl-diphosphate:isopentenyl-diphosphate heptaprenyltranstransferase (hepta2octaPP_h)
   [PR0101] Isopentenyl_diphosphate + all-trans-Heptaprenyl diphosphate => Diphosphate, Pyrophosphate + all-trans-Octaprenyl diphosphate  (chloroplast)
   Genes: At4g36810 or At1g78510 or At3g14530 or At2g18620 or At3g29430 or At3g14550 or At1g22940 or At3g14510 or At3g32040

125. (E)-octaprenyl-diphosphate:isopentenyl-diphosphate octaprenyltranstransferase (R07267), EC 2.5.1.-
   [PR0101] Isopentenyl_diphosphate + all-trans-Octaprenyl diphosphate => Diphosphate, Pyrophosphate + all-trans-Nonaprenyl diphosphate  (chloroplast)
   Genes: At4g36810 or At1g78510 or At3g14530 or At2g18620 or At3g29430 or At3g14550 or At1g22940 or At3g14510 or At3g32040
   Note: Imported from aragem model, gpr from Uniprot

126. geranyl-diphosphate:isopentenyl-diphosphate transtransferase (adding 7 isopentenyl units) (R09250), EC 2.5.1.84
   3 H+, proton + 7 [PR0101] Isopentenyl_diphosphate + Geranyl_diphosphate => 7 Diphosphate, Pyrophosphate + all-trans-Nonaprenyl diphosphate  (chloroplast)
   Genes: Os05g0582300 or Os12g0271700
   Note: Imported from aragem model, gpr from Uniprot

127. ATP:dTMP phosphotransferase (R02094), EC 2.7.4.12, 2.7.4.9
   Adenosine 5-triphosphate + H+, proton + dTMP => Adenosine 5-diphosphate + dTDP  (chloroplast)
   Note: Imported from aragem model, gpr from Uniprot